# Metabolic pathways - Chryseobacterium piperi (part 3 of 7)
KEGG pathway cpip01100
Organism: Chryseobacterium piperi (Prokaryotes > Bacteria > Bacteroidota > Chryseobacterium)
Genes are placed on KEGG's reference pathway by orthology. The organism may not use every step.

## dTDP-L-Rha biosynthesis, Glc-1P => dTDP-L-Rha (module M00793, complete in this genome)
Step 3: dTDP-4-oxo-6-deoxy-D-glucose <=> dTDP-4-dehydro-beta-L-rhamnose (R06514, EC 5.1.3.13). Catalysed by dTDP-4-dehydrorhamnose 3,5-epimerase: rfbC (CJF12_18990), rfbC (CJF12_19110).
Step 4: dTDP-4-dehydro-beta-L-rhamnose <=> dTDP-L-rhamnose. dTDP-L-rhamnose + NADP+ <=> dTDP-4-dehydro-beta-L-rhamnose + NADPH + H+ (R02777, EC 1.1.1.133). Catalysed by dTDP-4-dehydrorhamnose reductase: rfbD (CJF12_16080).

## Lipoic acid biosynthesis, plants and bacteria, octanoyl-ACP => dihydrolipoyl-E2/H (module M00881, complete in this genome)
Step 1: Octanoyl-[acp] <=> [Lipoyl-carrier protein E2]-N6-octanoyl-L-lysine. Octanoyl-[acp] + Lipoyl-carrier protein E2 <=> [Lipoyl-carrier protein E2]-N6-octanoyl-L-lysine + Acyl-carrier protein (R12427, EC 2.3.1.181). Catalysed by lipoyl(octanoyl) transferase: CJF12_07495.
Step 2: [Lipoyl-carrier protein E2]-N6-octanoyl-L-lysine <=> Enzyme N6-(dihydrolipoyl)lysine. [Lipoyl-carrier protein E2]-N6-octanoyl-L-lysine + [Fe-S] cluster scaffold protein carrying a [4Fe-4S]2+ cluster + 2 S-Adenosyl-L-methionine + 2 Reduced [2Fe-2S] ferredoxin + 8 H+ <=> Enzyme N6-(dihydrolipoyl)lysine + [Fe-S] cluster scaffold protein + 2 Hydrogen sulfide + 4 Fe2+ + 2 L-Methionine + 2 5'-Deoxyadenosine + 2 Oxidized [2Fe-2S] ferredoxin (R12423, EC 2.8.1.8). Catalysed by lipoyl synthase: lipA (CJF12_08665).
Step 3: From the substrate of step 1: Octanoyl-[acp] <=> [Glycine cleavage system H]-N6-octanoyl-L-lysine. Octanoyl-[acp] + Glycine cleavage system H <=> [Glycine cleavage system H]-N6-octanoyl-L-lysine + Acyl-carrier protein (R12428, EC 2.3.1.181). Catalysed by lipoyl(octanoyl) transferase: CJF12_07495.
Step 4: [Glycine cleavage system H]-N6-octanoyl-L-lysine <=> Dihydrolipoylprotein. [Glycine cleavage system H]-N6-octanoyl-L-lysine + [Fe-S] cluster scaffold protein carrying a [4Fe-4S]2+ cluster + 2 S-Adenosyl-L-methionine + 2 Reduced [2Fe-2S] ferredoxin + 8 H+ <=> Dihydrolipoylprotein + [Fe-S] cluster scaffold protein + 2 Hydrogen sulfide + 4 Fe2+ + 2 L-Methionine + 2 5'-Deoxyadenosine + 2 Oxidized [2Fe-2S] ferredoxin (R12424, EC 2.8.1.8). Catalysed by lipoyl synthase: lipA.

## Proline metabolism (module M00972, complete in this genome)
Step 1: L-Ornithine <=> L-Glutamate 5-semialdehyde. L-Ornithine + 2-Oxoglutarate <=> L-Glutamate 5-semialdehyde + L-Glutamate (R00667, EC 2.6.1.13). Catalysed by ornithine--oxo-acid transaminase: rocD (CJF12_16525).
Step 2: L-Glutamate 5-semialdehyde <=> (S)-1-Pyrroline-5-carboxylate. L-Glutamate 5-semialdehyde <=> (S)-1-Pyrroline-5-carboxylate + H2O (R03314). Non-enzymatic.
Step 3: (S)-1-Pyrroline-5-carboxylate <=> L-Proline. L-Proline + NAD+ <=> (S)-1-Pyrroline-5-carboxylate + NADH + H+ (R01248, EC 1.5.1.2). Catalysed by pyrroline-5-carboxylate reductase: CJF12_18290. Alternatively: L-Proline + NADP+ <=> (S)-1-Pyrroline-5-carboxylate + NADPH + H+ (R01251, EC 1.5.1.2). Catalysed by pyrroline-5-carboxylate reductase: CJF12_18290.
Step 4: L-Proline <=> (S)-1-Pyrroline-5-carboxylate. L-Proline + Quinone <=> (S)-1-Pyrroline-5-carboxylate + Hydroquinone (R01253, EC 1.5.5.2). Catalysed by proline dehydrogenase: CJF12_03240.

## Thiamine salvage pathway, HMP/HET => TMP (module M00899, complete in this genome)
Step 1: 5-(2-Hydroxyethyl)-4-methylthiazole <=> 4-Methyl-5-(2-phosphooxyethyl)thiazole. ATP + 5-(2-Hydroxyethyl)-4-methylthiazole <=> ADP + 4-Methyl-5-(2-phosphooxyethyl)thiazole (R04448, EC 2.7.1.50). Catalysed by hydroxyethylthiazole kinase: CJF12_09710.
Step 2: New starting compound: 4-Amino-5-hydroxymethyl-2-methylpyrimidine <=> 4-Amino-2-methyl-5-(phosphooxymethyl)pyrimidine. ATP + 4-Amino-5-hydroxymethyl-2-methylpyrimidine <=> ADP + 4-Amino-2-methyl-5-(phosphooxymethyl)pyrimidine (R03471, EC 2.7.1.49). Catalysed by hydroxymethylpyrimidine/phosphomethylpyrimidine kinase: thiD (CJF12_09720).
Step 3: 4-Amino-2-methyl-5-(phosphooxymethyl)pyrimidine <=> 4-Amino-5-hydroxymethyl-2-methylpyrimidine diphosphate. ATP + 4-Amino-2-methyl-5-(phosphooxymethyl)pyrimidine <=> ADP + 4-Amino-5-hydroxymethyl-2-methylpyrimidine diphosphate (R04509, EC 2.7.4.7). Catalysed by hydroxymethylpyrimidine/phosphomethylpyrimidine kinase: thiD.
Step 4: 4-Amino-5-hydroxymethyl-2-methylpyrimidine diphosphate + 4-Methyl-5-(2-phosphooxyethyl)thiazole <=> Thiamin monophosphate. 4-Amino-5-hydroxymethyl-2-methylpyrimidine diphosphate + 4-Methyl-5-(2-phosphooxyethyl)thiazole <=> Diphosphate + Thiamin monophosphate (R03223, EC 2.5.1.3). Catalysed by thiamine-phosphate pyrophosphorylase: thiE (CJF12_09715), CJF12_15575, thiE (CJF12_15580).

## UDP-GalNAcA biosynthesis, UDP-GlcNAc => UDP-GalNAcA (module M01036, complete in this genome)
Step 1: UDP-N-acetyl-alpha-D-glucosamine <=> UDP-N-acetyl-2-amino-2-deoxy-D-glucuronate. UDP-N-acetyl-alpha-D-glucosamine + 2 NAD+ + H2O <=> UDP-N-acetyl-2-amino-2-deoxy-D-glucuronate + 2 NADH + 2 H+ (R00421, EC 1.1.1.136). Catalysed by UDP-N-acetyl-D-glucosamine/UDP-N-acetyl-D-galactosamine dehydrogenase: CJF12_18980.
Step 2: UDP-N-acetyl-2-amino-2-deoxy-D-glucuronate <=> UDP-N-acetyl-D-galactosaminuronic acid (R08706, EC 5.1.3.45). Catalysed by UDP-N-acetylglucosamine/UDP-N-acetyl-alpha-D-glucosaminouronate 4-epimerase: CJF12_18975.
Step 3: From the substrate of step 1: UDP-N-acetyl-alpha-D-glucosamine <=> UDP-N-acetyl-D-galactosamine (R00418, EC 5.1.3.7). Catalysed by UDP-N-acetylglucosamine/UDP-N-acetyl-alpha-D-glucosaminouronate 4-epimerase: CJF12_18975.
Step 4: UDP-N-acetyl-D-galactosamine <=> UDP-N-acetyl-D-galactosaminuronic acid. UDP-N-acetyl-D-galactosamine + 2 NAD+ + H2O <=> UDP-N-acetyl-D-galactosaminuronic acid + 2 NADH + 2 H+ (R06894, EC 1.1.1.-). Catalysed by UDP-N-acetyl-D-glucosamine/UDP-N-acetyl-D-galactosamine dehydrogenase: CJF12_18980.

## C10-C20 isoprenoid biosynthesis, bacteria (module M00364, complete in this genome)
Step 1: Dimethylallyl diphosphate + Isopentenyl diphosphate <=> Geranyl diphosphate. Dimethylallyl diphosphate + Isopentenyl diphosphate <=> Diphosphate + Geranyl diphosphate (R01658, EC 2.5.1.1). Catalysed by geranylgeranyl diphosphate synthase, type II: CJF12_09040.
Step 2: Geranyl diphosphate + Isopentenyl diphosphate <=> trans,trans-Farnesyl diphosphate. Geranyl diphosphate + Isopentenyl diphosphate <=> Diphosphate + trans,trans-Farnesyl diphosphate (R02003, EC 2.5.1.10). Catalysed by geranylgeranyl diphosphate synthase, type II: CJF12_09040.
Step 3: trans,trans-Farnesyl diphosphate + Isopentenyl diphosphate <=> Geranylgeranyl diphosphate. trans,trans-Farnesyl diphosphate + Isopentenyl diphosphate <=> Diphosphate + Geranylgeranyl diphosphate (R02061, EC 2.5.1.29). Catalysed by geranylgeranyl diphosphate synthase, type II: CJF12_09040.

## Phosphatidylethanolamine (PE) biosynthesis, PA => PS => PE (module M00093, complete in this genome)
Step 1: Phosphatidate <=> CDP-diacylglycerol. CTP + Phosphatidate <=> Diphosphate + CDP-diacylglycerol (R01799, EC 2.7.7.41). Catalysed by phosphatidate cytidylyltransferase: CJF12_13075.
Step 2: CDP-diacylglycerol <=> Phosphatidylserine. CDP-diacylglycerol + L-Serine <=> CMP + Phosphatidylserine (R01800, EC 2.7.8.8). Catalysed by CDP-diacylglycerol---serine O-phosphatidyltransferase: CJF12_18570.
Step 3: Phosphatidylserine <=> Phosphatidylethanolamine. Phosphatidylserine <=> Phosphatidylethanolamine + CO2 (R02055, EC 4.1.1.65). Catalysed by phosphatidylserine decarboxylase: CJF12_13070.

## Glycogen biosynthesis, glucose-1P => glycogen/starch (module M00854, complete in this genome)
Step 1: D-Glucose 1-phosphate <=> UDP-glucose. Reaction R00289. No gene is listed for this step.
Step 2: UDP-glucose <=> Amylose. Reaction R00292. No gene is listed for this step.
Step 3: From the substrate of step 1: D-Glucose 1-phosphate <=> ADP-glucose. ATP + D-Glucose 1-phosphate <=> Diphosphate + ADP-glucose (R00948, EC 2.7.7.27). Catalysed by glucose-1-phosphate adenylyltransferase: CJF12_02940.
Step 4: ADP-glucose <=> Amylose. ADP-glucose + Amylose <=> ADP + Amylose (R02421, EC 2.4.1.21). Catalysed by starch synthase: CJF12_02935, CJF12_10085.
Step 5: Amylose <=> Starch (R02110, EC 2.4.1.18). Catalysed by 1,4-alpha-glucan branching enzyme: CJF12_02930.

## Cysteine biosynthesis, serine => cysteine (module M00021, complete in this genome)
Step 1: L-Serine <=> O-Acetyl-L-serine. L-Serine + Acetyl-CoA <=> O-Acetyl-L-serine + CoA (R00586, EC 2.3.1.30). Catalysed by serine O-acetyltransferase: CJF12_03770, CJF12_12805.
Step 2: O-Acetyl-L-serine + Hydrogen sulfide <=> L-Cysteine. O-Acetyl-L-serine + Hydrogen sulfide <=> L-Cysteine + Acetate (R00897, EC 2.5.1.47). Catalysed by cysteine synthase: cysK (CJF12_03765).

## Cysteine biosynthesis, homocysteine + serine => cysteine (module M00338, complete in this genome)
Step 1: L-Serine + L-Homocysteine <=> L-Cystathionine. L-Serine + L-Homocysteine <=> L-Cystathionine + H2O (R01290, EC 4.2.1.22). Catalysed by cystathionine beta-synthase: CJF12_03470, CJF12_19835.
Step 2: L-Cystathionine <=> L-Cysteine. L-Cystathionine + H2O <=> L-Cysteine + Ammonia + 2-Oxobutanoate (R01001, EC 4.4.1.1). Catalysed by cystathionine gamma-lyase: CJF12_19595.

## UDP-GlcA/GalA biosynthesis, UDP-Glc => UDP-GlcA => UDP-GalA (module M00999, complete in this genome)
Step 1: UDP-glucose <=> UDP-glucuronate. UDP-glucose + H2O + 2 NAD+ <=> UDP-glucuronate + 2 NADH + 2 H+ (R00286, EC 1.1.1.22). Catalysed by UDPglucose 6-dehydrogenase: CJF12_12680.
Step 2: UDP-glucuronate <=> UDP-D-galacturonate (R01385, EC 5.1.3.6). Catalysed by UDP-glucuronate 4-epimerase: CJF12_14895.

## Heme biosynthesis, plants and bacteria, glutamate => heme (module M00121, partly present)
Step 1: L-Glutamate <=> L-Glutamyl-tRNA(Glu). tRNA(Glu) + L-Glutamate + ATP <=> L-Glutamyl-tRNA(Glu) + Diphosphate + AMP (R05578, EC 6.1.1.24). Catalysed by nondiscriminating glutamyl-tRNA synthetase: CJF12_16470.
Step 2: L-Glutamyl-tRNA(Glu) <=> (S)-4-Amino-5-oxopentanoate. Reaction R04109 (hemA), as in step 1 of module M00846.
Step 3: (S)-4-Amino-5-oxopentanoate <=> 5-Aminolevulinate. Reaction R02272 (hemL), as in step 2 of module M00846.
Step 4: 5-Aminolevulinate <=> Porphobilinogen. Reaction R00036 (CJF12_19215), as in step 3 of module M00846.
Step 5: Porphobilinogen <=> Hydroxymethylbilane. Reaction R00084 (CJF12_13500), as in step 4 of module M00846.
Step 6: Hydroxymethylbilane <=> Uroporphyrinogen III. Reaction R03165 (CJF12_13125, CJF12_13505), as in step 5 of module M00846.
Step 7: Uroporphyrinogen III <=> Coproporphyrinogen III. Uroporphyrinogen III <=> Coproporphyrinogen III + 4 CO2 (R03197, EC 4.1.1.37). Catalysed by uroporphyrinogen decarboxylase: hemE (CJF12_13510).
Step 8: Coproporphyrinogen III <=> Protoporphyrinogen IX. Coproporphyrinogen III + 2 S-Adenosyl-L-methionine <=> Protoporphyrinogen IX + 2 CO2 + 2 L-Methionine + 2 5'-Deoxyadenosine (R06895, EC 1.3.98.3). Catalysed by oxygen-independent coproporphyrinogen III oxidase: hemN (CJF12_06875).
Step 9: Protoporphyrinogen IX <=> Protoporphyrin. Protoporphyrinogen IX + 3 Acceptor <=> Protoporphyrin + 3 Reduced acceptor (R12605, EC 1.3.99.-). Catalysed by protoporphyrinogen IX oxidase: CJF12_07650.
Step 10: Protoporphyrin <=> Heme. Protoporphyrin + Fe2+ <=> Heme + 2 H+ (R00310, EC 4.98.1.1). Catalysed by protoporphyrin/coproporphyrin ferrochelatase: CJF12_18175.

## KDO2-lipid A biosynthesis, Raetz pathway, LpxL-LpxM type (module M00060, partly present)
Step 1: UDP-N-acetyl-alpha-D-glucosamine <=> UDP-3-O-(3-hydroxytetradecanoyl)-N-acetylglucosamine. (3R)-3-Hydroxytetradecanoyl-[acyl-carrier protein] + UDP-N-acetyl-alpha-D-glucosamine <=> Acyl-carrier protein + UDP-3-O-(3-hydroxytetradecanoyl)-N-acetylglucosamine (R04567, EC 2.3.1.129). Catalysed by UDP-N-acetylglucosamine acyltransferase: CJF12_19170.
Step 2: UDP-3-O-(3-hydroxytetradecanoyl)-N-acetylglucosamine <=> UDP-3-O-(3-hydroxytetradecanoyl)-D-glucosamine. UDP-3-O-(3-hydroxytetradecanoyl)-N-acetylglucosamine + H2O <=> UDP-3-O-(3-hydroxytetradecanoyl)-D-glucosamine + Acetate (R04587, EC 3.5.1.108). Catalysed by UDP-3-O-[3-hydroxymyristoyl] N-acetylglucosamine deacetylase / 3-hydroxyacyl-[acyl-carrier-protein] dehydratase: CJF12_19165.
Step 3: UDP-3-O-(3-hydroxytetradecanoyl)-D-glucosamine <=> UDP-2,3-bis(3-hydroxytetradecanoyl)glucosamine. UDP-3-O-(3-hydroxytetradecanoyl)-D-glucosamine + (3R)-3-Hydroxytetradecanoyl-[acyl-carrier protein] <=> UDP-2,3-bis(3-hydroxytetradecanoyl)glucosamine + Acyl-carrier protein (R04550, EC 2.3.1.191). Catalysed by UDP-3-O-[3-hydroxymyristoyl] glucosamine N-acyltransferase: lpxD (CJF12_19160), CJF12_19180.
Step 4: UDP-2,3-bis(3-hydroxytetradecanoyl)glucosamine <=> Lipid X. UDP-2,3-bis(3-hydroxytetradecanoyl)glucosamine + H2O <=> UMP + Lipid X (R04549, EC 3.6.1.54). Catalysed by UDP-2,3-diacylglucosamine hydrolase: CJF12_18455.
Step 5: UDP-2,3-bis(3-hydroxytetradecanoyl)glucosamine + Lipid X <=> Lipid A disaccharide. UDP-2,3-bis(3-hydroxytetradecanoyl)glucosamine + Lipid X <=> UDP + Lipid A disaccharide (R04606, EC 2.4.1.182). Catalysed by lipid-A-disaccharide synthase: CJF12_16805.
Step 6: Lipid A disaccharide <=> 2,3,2'3'-Tetrakis(3-hydroxytetradecanoyl)-D-glucosaminyl-1,6-beta-D-glucosamine 1,4'-bisphosphate. ATP + Lipid A disaccharide <=> ADP + 2,3,2'3'-Tetrakis(3-hydroxytetradecanoyl)-D-glucosaminyl-1,6-beta-D-glucosamine 1,4'-bisphosphate (R04657, EC 2.7.1.130). Catalysed by tetraacyldisaccharide 4'-kinase: lpxK (CJF12_17305).
Step 7: 2,3,2'3'-Tetrakis(3-hydroxytetradecanoyl)-D-glucosaminyl-1,6-beta-D-glucosamine 1,4'-bisphosphate <=> 3-Deoxy-D-manno-octulosonyl-lipid IV(A). 2,3,2'3'-Tetrakis(3-hydroxytetradecanoyl)-D-glucosaminyl-1,6-beta-D-glucosamine 1,4'-bisphosphate + CMP-3-deoxy-D-manno-octulosonate <=> 3-Deoxy-D-manno-octulosonyl-lipid IV(A) + CMP (R04658, EC 2.4.99.12). Catalysed by 3-deoxy-D-manno-octulosonic-acid transferase: CJF12_16650.
Step 8: 3-Deoxy-D-manno-octulosonyl-lipid IV(A) <=> KDO2-lipid IVA. 3-Deoxy-D-manno-octulosonyl-lipid IV(A) + CMP-3-deoxy-D-manno-octulosonate <=> KDO2-lipid IVA + CMP (R05074, EC 2.4.99.13). Catalysed by 3-deoxy-D-manno-octulosonic-acid transferase: CJF12_16650.
Step 9: KDO2-lipid IVA <=> Lauroyl-KDO2-lipid IV(A). Dodecanoyl-[acyl-carrier protein] + KDO2-lipid IVA <=> Lauroyl-KDO2-lipid IV(A) + Acyl-carrier protein (R05146, EC 2.3.1.241). Catalysed by Kdo2-lipid IVA lauroyltransferase/acyltransferase: CJF12_02975.
Step 10: Lauroyl-KDO2-lipid IV(A) <=> KDO2-lipid A. Reaction R05075. No gene is listed for this step.

## Lysine biosynthesis, succinyl-DAP pathway, aspartate => lysine (module M00016, partly present)
Step 1: L-Aspartate <=> 4-Phospho-L-aspartate. Reaction R00480 (CJF12_00240, CJF12_18080), as in step 1 of module M00018.
Step 2: 4-Phospho-L-aspartate <=> L-Aspartate 4-semialdehyde. Reaction R02291 (CJF12_12955), as in step 2 of module M00018.
Step 3: L-Aspartate 4-semialdehyde <=> (2S,4S)-4-Hydroxy-2,3,4,5-tetrahydrodipicolinate. L-Aspartate 4-semialdehyde + Pyruvate <=> (2S,4S)-4-Hydroxy-2,3,4,5-tetrahydrodipicolinate + H2O (R10147, EC 4.3.3.7). Catalysed by 4-hydroxy-tetrahydrodipicolinate synthase: CJF12_04625, CJF12_10215.
Step 4: (2S,4S)-4-Hydroxy-2,3,4,5-tetrahydrodipicolinate <=> 2,3,4,5-Tetrahydrodipicolinate. 2,3,4,5-Tetrahydrodipicolinate + NAD+ + H2O <=> (2S,4S)-4-Hydroxy-2,3,4,5-tetrahydrodipicolinate + NADH + H+ (R04198, EC 1.17.1.8). Catalysed by 4-hydroxy-tetrahydrodipicolinate reductase: CJF12_00980, dapB (CJF12_08960), dapB (CJF12_18715). Alternatively: 2,3,4,5-Tetrahydrodipicolinate + NADP+ + H2O <=> (2S,4S)-4-Hydroxy-2,3,4,5-tetrahydrodipicolinate + NADPH + H+ (R04199, EC 1.17.1.8). Catalysed by 4-hydroxy-tetrahydrodipicolinate reductase: CJF12_00980, dapB.
Step 5: 2,3,4,5-Tetrahydrodipicolinate <=> N-Succinyl-2-L-amino-6-oxoheptanedioate. Succinyl-CoA + 2,3,4,5-Tetrahydrodipicolinate + H2O <=> CoA + N-Succinyl-2-L-amino-6-oxoheptanedioate (R04365, EC 2.3.1.117). Catalysed by 2,3,4,5-tetrahydropyridine-2,6-dicarboxylate N-succinyltransferase: CJF12_05015.
Step 6: N-Succinyl-2-L-amino-6-oxoheptanedioate <=> N-Succinyl-LL-2,6-diaminoheptanedioate. N-Succinyl-LL-2,6-diaminoheptanedioate + 2-Oxoglutarate <=> N-Succinyl-2-L-amino-6-oxoheptanedioate + L-Glutamate (R04475, EC 2.6.1.17). Catalysed by acetylornithine/N-succinyldiaminopimelate aminotransferase: CJF12_06740, CJF12_18630.
Step 7: N-Succinyl-LL-2,6-diaminoheptanedioate <=> LL-2,6-Diaminoheptanedioate. Reaction R02734. No gene is listed for this step.
Step 8: LL-2,6-Diaminoheptanedioate <=> meso-2,6-Diaminoheptanedioate (R02735, EC 5.1.1.7). Catalysed by diaminopimelate epimerase: CJF12_06905.
Step 9: meso-2,6-Diaminoheptanedioate <=> L-Lysine. meso-2,6-Diaminoheptanedioate <=> L-Lysine + CO2 (R00451, EC 4.1.1.20). Catalysed by diaminopimelate decarboxylase: lysA (CJF12_15110).

## Riboflavin biosynthesis, plants and bacteria, GTP => riboflavin/FMN/FAD (module M00125, partly present)
Step 1: GTP <=> 2,5-Diamino-6-(5-phospho-D-ribosylamino)pyrimidin-4(3H)-one. GTP + 4 H2O <=> Formate + 2,5-Diamino-6-(5-phospho-D-ribosylamino)pyrimidin-4(3H)-one + 2 Orthophosphate (R00425, EC 3.5.4.25). Catalysed by GTP cyclohydrolase II: ribA (CJF12_11645); 3,4-dihydroxy 2-butanone 4-phosphate synthase / GTP cyclohydrolase II: ribB (CJF12_18210).
Step 2: 2,5-Diamino-6-(5-phospho-D-ribosylamino)pyrimidin-4(3H)-one <=> 5-Amino-6-(5'-phosphoribosylamino)uracil. 2,5-Diamino-6-(5-phospho-D-ribosylamino)pyrimidin-4(3H)-one + H2O <=> 5-Amino-6-(5'-phosphoribosylamino)uracil + Ammonia (R03459, EC 3.5.4.26). Catalysed by diaminohydroxyphosphoribosylaminopyrimidine deaminase / 5-amino-6-(5-phosphoribosylamino)uracil reductase: ribD (CJF12_10710).
Step 3: 5-Amino-6-(5'-phosphoribosylamino)uracil <=> 5-Amino-6-(5'-phospho-D-ribitylamino)uracil. 5-Amino-6-(5'-phospho-D-ribitylamino)uracil + NADP+ <=> 5-Amino-6-(5'-phosphoribosylamino)uracil + NADPH + H+ (R03458, EC 1.1.1.193). Catalysed by diaminohydroxyphosphoribosylaminopyrimidine deaminase / 5-amino-6-(5-phosphoribosylamino)uracil reductase: ribD.
Step 4: 5-Amino-6-(5'-phospho-D-ribitylamino)uracil <=> 5-Amino-6-(1-D-ribitylamino)uracil. Reaction R07280. No gene is listed for this step.
Step 5: New starting compound: D-Ribulose 5-phosphate <=> L-3,4-Dihydroxybutan-2-one 4-phosphate. D-Ribulose 5-phosphate <=> L-3,4-Dihydroxybutan-2-one 4-phosphate + Formate (R07281, EC 4.1.99.12). Catalysed by 3,4-dihydroxy 2-butanone 4-phosphate synthase: ribB (CJF12_17385); 3,4-dihydroxy 2-butanone 4-phosphate synthase / GTP cyclohydrolase II: ribB.
Step 6: 5-Amino-6-(1-D-ribitylamino)uracil + L-3,4-Dihydroxybutan-2-one 4-phosphate <=> 6,7-Dimethyl-8-(D-ribityl)lumazine. 5-Amino-6-(1-D-ribitylamino)uracil + L-3,4-Dihydroxybutan-2-one 4-phosphate <=> 6,7-Dimethyl-8-(D-ribityl)lumazine + 2 H2O + Orthophosphate (R04457, EC 2.5.1.78). Catalysed by 6,7-dimethyl-8-ribityllumazine synthase: CJF12_13630.
Step 7: 6,7-Dimethyl-8-(D-ribityl)lumazine <=> Riboflavin. 2 6,7-Dimethyl-8-(D-ribityl)lumazine <=> Riboflavin + 5-Amino-6-(1-D-ribitylamino)uracil (R00066, EC 2.5.1.9). Catalysed by riboflavin synthase: CJF12_16555.
Step 8: Riboflavin <=> FMN. ATP + Riboflavin <=> ADP + FMN (R00549, EC 2.7.1.26). Catalysed by riboflavin kinase / FMN adenylyltransferase: CJF12_03435.
Step 9: FMN <=> FAD. ATP + FMN <=> Diphosphate + FAD (R00161, EC 2.7.7.2). Catalysed by riboflavin kinase / FMN adenylyltransferase: CJF12_03435.

## Menaquinone biosynthesis, chorismate (+ polyprenyl-PP) => menaquinol (module M00116, partly present)
Step 1: Chorismate <=> Isochorismate (R01717, EC 5.4.4.2). Catalysed by isochorismate synthase: CJF12_00375.
Step 2: Isochorismate <=> 2-Succinyl-5-enolpyruvyl-6-hydroxy-3-cyclohexene-1-carboxylate. Isochorismate + 2-Oxoglutarate <=> 2-Succinyl-5-enolpyruvyl-6-hydroxy-3-cyclohexene-1-carboxylate + CO2 (R08165, EC 2.2.1.9). Catalysed by 2-succinyl-5-enolpyruvyl-6-hydroxy-3-cyclohexene-1-carboxylate synthase: menD (CJF12_14930).
Step 3: 2-Succinyl-5-enolpyruvyl-6-hydroxy-3-cyclohexene-1-carboxylate <=> (1R,6R)-6-Hydroxy-2-succinylcyclohexa-2,4-diene-1-carboxylate. Reaction R08166. No gene is listed for this step.
Step 4: (1R,6R)-6-Hydroxy-2-succinylcyclohexa-2,4-diene-1-carboxylate <=> 2-Succinylbenzoate. 2-Succinylbenzoate + H2O <=> (1R,6R)-6-Hydroxy-2-succinylcyclohexa-2,4-diene-1-carboxylate (R04031, EC 4.2.1.113). Catalysed by o-succinylbenzoate synthase: CJF12_00250.
Step 5: 2-Succinylbenzoate <=> 2-Succinylbenzoyl-CoA. ATP + 2-Succinylbenzoate + CoA <=> AMP + Diphosphate + 2-Succinylbenzoyl-CoA (R04030, EC 6.2.1.26). Catalysed by o-succinylbenzoate---CoA ligase: CJF12_17685.
Step 6: 2-Succinylbenzoyl-CoA <=> 1,4-Dihydroxy-2-naphthoyl-CoA. 2-Succinylbenzoyl-CoA <=> 1,4-Dihydroxy-2-naphthoyl-CoA + H2O (R07263, EC 4.1.3.36). Catalysed by naphthoate synthase: CJF12_03325.
Step 7: 1,4-Dihydroxy-2-naphthoyl-CoA <=> 1,4-Dihydroxy-2-naphthoate. 1,4-Dihydroxy-2-naphthoyl-CoA + H2O <=> 1,4-Dihydroxy-2-naphthoate + CoA (R07262, EC 3.1.2.28). Catalysed by 1,4-dihydroxy-2-naphthoyl-CoA hydrolase: CJF12_00380.
Step 8: 1,4-Dihydroxy-2-naphthoate + all-trans-Polyprenyl diphosphate <=> Demethylmenaquinol. all-trans-Polyprenyl diphosphate + 1,4-Dihydroxy-2-naphthoate <=> Demethylmenaquinol + Diphosphate + CO2 (R10757, EC 2.5.1.74). Catalysed by 1,4-dihydroxy-2-naphthoate polyprenyltransferase: menA (CJF12_03330).
Step 9: Demethylmenaquinol <=> Menaquinol. Demethylmenaquinol + S-Adenosyl-L-methionine <=> Menaquinol + S-Adenosyl-L-homocysteine (R09736, EC 2.1.1.163). Catalysed by demethylmenaquinone methyltransferase / 2-methoxy-6-polyprenyl-1,4-benzoquinol methylase: CJF12_07315.

## Methionine biosynthesis, aspartate => homoserine => methionine (module M00017, partly present)
Step 1: L-Aspartate <=> 4-Phospho-L-aspartate. Reaction R00480 (CJF12_00240, CJF12_18080), as in step 1 of module M00018.
Step 2: 4-Phospho-L-aspartate <=> L-Aspartate 4-semialdehyde. Reaction R02291 (CJF12_12955), as in step 2 of module M00018.
Step 3: L-Aspartate 4-semialdehyde <=> L-Homoserine. Reaction R01773 (CJF12_18080), as in step 3 of module M00018. Alternatively: Reaction R01775 (CJF12_18080), as in step 3 of module M00018.
Step 4: L-Homoserine <=> O-Succinyl-L-homoserine. Reaction R01777. No gene is listed for this step.
Step 5: O-Succinyl-L-homoserine <=> L-Cystathionine. Reaction R03260. No gene is listed for this step.
Step 6: From the product of step 3: L-Homoserine <=> O-Phospho-L-homoserine. Reaction R01771 (CJF12_18075), as in step 4 of module M00018.
Step 7: O-Phospho-L-homoserine <=> L-Cystathionine. Reaction R13363. No gene is listed for this step.
Step 8: L-Cystathionine <=> L-Homocysteine. L-Cystathionine + H2O <=> L-Homocysteine + Ammonia + Pyruvate (R01286, EC 4.4.1.13). Catalysed by cysteine-S-conjugate beta-lyase: CJF12_06040.
Step 9: L-Homocysteine <=> L-Methionine. 5-Methyltetrahydrofolate + L-Homocysteine <=> Tetrahydrofolate + L-Methionine (R00946, EC 2.1.1.13). Catalysed by 5-methyltetrahydrofolate--homocysteine methyltransferase: metH (CJF12_11845), CJF12_11855. Alternatively: 5-Methyltetrahydropteroyltri-L-glutamate + L-Homocysteine <=> Tetrahydropteroyltri-L-glutamate + L-Methionine (R04405, EC 2.1.1.14). Catalysed by 5-methyltetrahydropteroyltriglutamate--homocysteine methyltransferase: CJF12_02775.

## Pimeloyl-ACP biosynthesis, BioC-BioH pathway, malonyl-ACP => pimeloyl-ACP (module M00572, partly present)
Step 1: Malonyl-[acyl-carrier protein] <=> Malonyl-[acp] methyl ester. Reaction R09543. No gene is listed for this step.
Step 2: Malonyl-[acp] methyl ester <=> 3-Ketoglutaryl-[acp] methyl ester. Malonyl-[acp] methyl ester + Malonyl-[acyl-carrier protein] <=> 3-Ketoglutaryl-[acp] methyl ester + CO2 + Acyl-carrier protein (R10115, EC 2.3.1.179, 2.3.1.41). Catalysed by 3-oxoacyl-[acyl-carrier-protein] synthase I: CJF12_15815; 3-oxoacyl-[acyl-carrier-protein] synthase II: fabF, CJF12_15935.
Step 3: 3-Ketoglutaryl-[acp] methyl ester <=> 3-Hydroxyglutaryl-[acp] methyl ester. 3-Ketoglutaryl-[acp] methyl ester + NADPH + H+ <=> 3-Hydroxyglutaryl-[acp] methyl ester + NADP+ (R10116, EC 1.1.1.100). Catalysed by 3-oxoacyl-[acyl-carrier protein] reductase: CJF12_03990, fabG, CJF12_15810.
Step 4: 3-Hydroxyglutaryl-[acp] methyl ester <=> Enoylglutaryl-[acp] methyl ester. 3-Hydroxyglutaryl-[acp] methyl ester <=> Enoylglutaryl-[acp] methyl ester + H2O (R10117, EC 4.2.1.59). Catalysed by 3-hydroxyacyl-[acyl-carrier-protein] dehydratase: CJF12_15910, CJF12_15980.
Step 5: Enoylglutaryl-[acp] methyl ester <=> Glutaryl-[acp] methyl ester. Enoylglutaryl-[acp] methyl ester + NADPH + H+ <=> Glutaryl-[acp] methyl ester + NADP+ (R10118, EC 1.3.1.10). Catalysed by enoyl-[acyl-carrier protein] reductase I: CJF12_05670.
Step 6: Glutaryl-[acp] methyl ester <=> 3-Ketopimeloyl-[acp] methyl ester. Glutaryl-[acp] methyl ester + Malonyl-[acyl-carrier protein] <=> 3-Ketopimeloyl-[acp] methyl ester + CO2 + Acyl-carrier protein (R10119, EC 2.3.1.179, 2.3.1.41). Catalysed by 3-oxoacyl-[acyl-carrier-protein] synthase I: CJF12_15815; 3-oxoacyl-[acyl-carrier-protein] synthase II: fabF, CJF12_15935.
Step 7: 3-Ketopimeloyl-[acp] methyl ester <=> 3-Hydroxypimeloyl-[acp] methyl ester. 3-Ketopimeloyl-[acp] methyl ester + NADPH + H+ <=> 3-Hydroxypimeloyl-[acp] methyl ester + NADP+ (R10120, EC 1.1.1.100). Catalysed by 3-oxoacyl-[acyl-carrier protein] reductase: CJF12_03990, fabG, CJF12_15810.
Step 8: 3-Hydroxypimeloyl-[acp] methyl ester <=> Enoylpimeloyl-[acp] methyl ester. 3-Hydroxypimeloyl-[acp] methyl ester <=> Enoylpimeloyl-[acp] methyl ester + H2O (R10121, EC 4.2.1.59). Catalysed by 3-hydroxyacyl-[acyl-carrier-protein] dehydratase: CJF12_15910, CJF12_15980.
Step 9: Enoylpimeloyl-[acp] methyl ester <=> Pimeloyl-[acyl-carrier protein] methyl ester. Enoylpimeloyl-[acp] methyl ester + NADPH + H+ <=> Pimeloyl-[acyl-carrier protein] methyl ester + NADP+ (R10122, EC 1.3.1.10). Catalysed by enoyl-[acyl-carrier protein] reductase I: CJF12_05670.
Step 10: Pimeloyl-[acyl-carrier protein] methyl ester <=> Pimeloyl-[acyl-carrier protein]. Reaction R09725. No gene is listed for this step.

## Phenylacetate degradation, phenylaxetate => acetyl-CoA/succinyl-CoA (module M00878, partly present)
Step 1: Phenylacetic acid <=> Phenylacetyl-CoA. ATP + Phenylacetic acid + CoA <=> AMP + Diphosphate + Phenylacetyl-CoA (R02539, EC 6.2.1.30). Catalysed by phenylacetate-CoA ligase: CJF12_11490, CJF12_15790.
Step 2: Phenylacetyl-CoA <=> 2-(1,2-Epoxy-1,2-dihydrophenyl)acetyl-CoA. Phenylacetyl-CoA + Oxygen + NADPH + H+ <=> 2-(1,2-Epoxy-1,2-dihydrophenyl)acetyl-CoA + H2O + NADP+ (R09838, EC 1.14.13.149). Catalysed by ring-1,2-phenylacetyl-CoA epoxidase subunit PaaA: CJF12_11480; ring-1,2-phenylacetyl-CoA epoxidase subunit PaaB: CJF12_11475; ring-1,2-phenylacetyl-CoA epoxidase subunit PaaC: paaI (CJF12_11470); ring-1,2-phenylacetyl-CoA epoxidase subunit PaaD: paaJ (CJF12_11465); ring-1,2-phenylacetyl-CoA epoxidase subunit PaaE: CJF12_05255, CJF12_11485.
Step 3: 2-(1,2-Epoxy-1,2-dihydrophenyl)acetyl-CoA <=> 2-Oxepin-2(3H)-ylideneacetyl-CoA (R09837, EC 5.3.3.18). Catalysed by 2-(1,2-epoxy-1,2-dihydrophenyl)acetyl-CoA isomerase: CJF12_11460.
Step 4: 2-Oxepin-2(3H)-ylideneacetyl-CoA <=> 3-Oxo-5,6-dehydrosuberyl-CoA semialdehyde. 2-Oxepin-2(3H)-ylideneacetyl-CoA + H2O <=> 3-Oxo-5,6-dehydrosuberyl-CoA semialdehyde (R09836, EC 3.3.2.12). Catalysed by oxepin-CoA hydrolase / 3-oxo-5,6-dehydrosuberyl-CoA semialdehyde dehydrogenase: CJF12_11415.
Step 5: 3-Oxo-5,6-dehydrosuberyl-CoA semialdehyde <=> 3-Oxo-5,6-dehydrosuberyl-CoA. 3-Oxo-5,6-dehydrosuberyl-CoA semialdehyde + NADP+ + H2O <=> 3-Oxo-5,6-dehydrosuberyl-CoA + NADPH + H+ (R09820, EC 1.2.1.91). Catalysed by oxepin-CoA hydrolase / 3-oxo-5,6-dehydrosuberyl-CoA semialdehyde dehydrogenase: CJF12_11415.
Step 6: 3-Oxo-5,6-dehydrosuberyl-CoA <=> 5-Carboxy-2-pentenoyl-CoA. 3-Oxo-5,6-dehydrosuberyl-CoA + CoA <=> 5-Carboxy-2-pentenoyl-CoA + Acetyl-CoA (R09839, EC 2.3.1.223). Catalysed by 2-(1,2-epoxy-1,2-dihydrophenyl)acetyl-CoA isomerase: CJF12_11460.
Step 7: 5-Carboxy-2-pentenoyl-CoA <=> (3S)-3-Hydroxyadipyl-CoA. Reaction R06942. No gene is listed for this step.
Step 8: (3S)-3-Hydroxyadipyl-CoA <=> 3-Oxoadipyl-CoA. (3S)-3-Hydroxyadipyl-CoA + NAD+ <=> 3-Oxoadipyl-CoA + NADH + H+ (R06941, EC 1.1.1.157). Catalysed by 3-hydroxybutyryl-CoA dehydrogenase: CJF12_01915, CJF12_11450.
Step 9: 3-Oxoadipyl-CoA <=> Succinyl-CoA. Succinyl-CoA + Acetyl-CoA <=> CoA + 3-Oxoadipyl-CoA (R00829, EC 2.3.1.16). Catalysed by acetyl-CoA acyltransferase: CJF12_05295.

## Thiamine biosynthesis, prokaryotes, AIR (+ DXP/tyrosine) => TMP/TPP (module M00127, partly present)
Step 1: Sulfur-carrier protein <=> Adenylyl-[sulfur-carrier protein]. Reaction R07459. No gene is listed for this step.
Step 2: Adenylyl-[sulfur-carrier protein] <=> Thiocarboxy-[sulfur-carrier protein]. Reaction R07461. No gene is listed for this step.
Step 3: New starting compound: L-Tyrosine <=> Iminoglycine. L-Tyrosine + S-Adenosyl-L-methionine + Reduced acceptor <=> Iminoglycine + 4-Cresol + 5'-Deoxyadenosine + L-Methionine + Acceptor (R10246, EC 4.1.99.19). Catalysed by 2-iminoacetate synthase: thiH (CJF12_15590).
Step 4: 1-Deoxy-D-xylulose 5-phosphate + Iminoglycine + Thiocarboxy-[sulfur-carrier protein] <=> 2-[(2R,5Z)-2-Carboxy-4-methylthiazol-5(2H)-ylidene]ethyl phosphate. 1-Deoxy-D-xylulose 5-phosphate + Iminoglycine + Thiocarboxy-[sulfur-carrier protein] <=> 2-[(2R,5Z)-2-Carboxy-4-methylthiazol-5(2H)-ylidene]ethyl phosphate + Sulfur-carrier protein + 2 H2O (R10247, EC 2.8.1.10). Catalysed by thiazole synthase: CJF12_15585.
Step 5: 2-[(2R,5Z)-2-Carboxy-4-methylthiazol-5(2H)-ylidene]ethyl phosphate <=> 2-(2-Carboxy-4-methylthiazol-5-yl)ethyl phosphate. Reaction R09977. No gene is listed for this step.
